One subsystem of reduced_model_S40 (LewisLabUCSD/iCHO3K), a genome-scale metabolic model of an organism or community that the file does not name: 10 reactions and 5 genes.

reaction | equation | compartment | EC | gene rule | PMID
hypothetical enyme | h2o + pyridoxamine 5'-phosphate => phosphate + pyridoxamine | cytosol | 3.1.3.74 | Phospho2 or Pdxp | -
pyridoxamine kinase | atp c10h12n5o13p3 + pyridoxamine => H+ + adp c10h12n5o10p2 + pyridoxamine 5'-phosphate | cytosol | 2.7.1.35 | Pdxk or LOC100751202 | -
pyridoxamine 5'-phosphate oxidase | h2o + o2 + pyridoxamine 5'-phosphate <=> ammonium + hydrogen peroxide + pyridoxal 5'-phosphate | cytosol | - | Pnpo | -
pyridoxine 5'-phosphate oxidase | o2 + pyridoxine 5'-phosphate <=> hydrogen peroxide + pyridoxal 5'-phosphate | cytosol | - | Pnpo | -
Pyridoxal 5-phosphate phosphatase | h2o + pyridoxal 5'-phosphate => phosphate + pyridoxal | cytosol | 3.1.3.74 | Phospho2 or Pdxp | -
pyridoxal kinase | atp c10h12n5o13p3 + pyridoxal => H+ + adp c10h12n5o10p2 + pyridoxal 5'-phosphate | cytosol | 2.7.1.35 | Pdxk or LOC100751202 | -
4-Methyl-2-oxopentanoate:lipoamide oxidoreductase(decarboxylating and acceptor-2-methylpropanoylating) | h2o + o2 + pyridoxamine => ammonium + hydrogen peroxide + pyridoxal | cytosol | - | Pnpo | -
Pyridoxine 5-phosphate phosphatase | h2o + pyridoxine 5'-phosphate => phosphate + pyridoxine | cytosol | 3.1.3.74 | Phospho2 or Pdxp | -
pyridoxine kinase | atp c10h12n5o13p3 + pyridoxine => H+ + adp c10h12n5o10p2 + pyridoxine 5'-phosphate | cytosol | 2.7.1.35 | Pdxk or LOC100751202 | -
pyridoxine oxidase | o2 + pyridoxine => hydrogen peroxide + pyridoxal | cytosol | - | Pnpo | -

Subsystem: VITAMIN B6 METABOLISM